AGORA2 Enterococcus faecium 7330446 2: Drug metabolism
Organism: Enterococcus faecium 7330446 2
4 reactions and 2 genes.

reaction | equation | compartment | EC | gene rule | PMID
CAP_NR: Chloramphenicol Microbiota nitroreduction | Chloramphenicol + H+ + NADPH <-> H2O + NADP+ + Nitrosochloramphenicol | cytosol | - | 1157420.3.981.peg | -
CZP_NR: Clonazepam Microbiota nitroreduction | Clonazepam + 3 H+ + 3 NADPH <-> 7-Aminoclonazepam + 2 H2O + 3 NADP+ | cytosol | - | 1157420.3.981.peg | -
DFDCYTDD: Cytidine Deaminase (Gemcitabine) | Gemcitabine + H2O + H+ -> 2,2-Difluorodeoxyuridine + Ammonium | cytosol | - | 1157420.3.50.peg | -
NZP_NR: Nitrazepam Microbiota nitroreduction | 3 H+ + 3 NADPH + Nitrazepam, Benzalin, Neozepam <-> 7-Amino Nitrozepam + 2 H2O + 3 NADP+ | cytosol | - | 1157420.3.981.peg | -

Genes: 1157420.3.981.peg, 1157420.3.50.peg